Transport in an organism or community that the file does not name
Subsystem of ModelinRefCondition_2dhp (SystemsBioinformatics/cbmpy), a genome-scale metabolic model of an organism or community that the file does not name. It holds 35 reactions.
The model file names no subsystems; reactions are grouped by the subsystem or pathway that their identifiers have in BiGG, VMH, KEGG or MetaCyc, so a group may be only a fragment of its pathway.

- Ethanol [periplasm] ⇌ Ethanol [cytosol]. ETOHtpp, no gene assigned.
- H+ [periplasm] + D-Fructose [periplasm] → H+ [cytosol] + D-Fructose [cytosol]. D-fructose transport in via proton symport (periplasm), no gene assigned.
- ATP [cytosol] + H2O [cytosol] + Sucrose [periplasm] → ADP [cytosol] + H+ [cytosol] + Phosphate [cytosol] + Sucrose [cytosol]. sucrose ABC transporter (periplasm), no gene assigned.
- H+ [periplasm] + Pyruvate [periplasm] ⇌ H+ [cytosol] + Pyruvate [cytosol]. pyruvate transport via diffusion (periplasm to cytosol), no gene assigned.
- H+ [periplasm] + Spermidine [periplasm] → H+ [cytosol] + Spermidine [cytosol]. spermidine transport in via proton symport, no gene assigned.
- H+ [periplasm] + 2-Oxoglutarate [periplasm] ⇌ H+ [cytosol] + 2-Oxoglutarate [cytosol]. alpha-ketoglutarate transport via diffusion (periplasm to cytosol), no gene assigned.
- ATP [cytosol] + H2O [cytosol] + Co2+ [periplasm] → ADP [cytosol] + H+ [cytosol] + Phosphate [cytosol] + Co2+ [cytosol]. Cobalt (Co+2) ABC transporter (periplasm), no gene assigned.
- H2O [cytosol] + L-Arginine [cytosol] + Flavin adenine dinucleotide oxidized [cytosol] → Ammonium [cytosol] + 5-Guanidino-2-oxopentanoate [cytosol] + FADH2 [extracellular space]. ARGDH, no gene assigned.
- Photon [extracellular space] ⇌ Photon [periplasm]. Photon transport ext, no gene assigned.
- Photon [periplasm] ⇌ Photon [cytosol]. Photon transport pp, no gene assigned.
- ATP [cytosol] + H2O [cytosol] + Cu2+ [periplasm] → ADP [cytosol] + H+ [cytosol] + Phosphate [cytosol] + Cu2+ [cytosol]. Copper (Cu+2) ABC transporter (periplasm), no gene assigned.
- ATP [cytosol] + H2O [cytosol] + Cu2+ [cytosol] → ADP [cytosol] + H+ [cytosol] + Phosphate [cytosol] + Cu2+ [thylakoid lumen]. Copper (Cu+2) ABC transporter (periplasm) (EC 3.6.3, 3.6.3.4), no gene assigned.
- 3 H+ [cytosol] + H2O [cytosol] + Nicotinamide adenine dinucleotide phosphate - reduced [cytosol] + Plastoquinone [thylakoid lumen] + CO2 [periplasm] → Nicotinamide adenine dinucleotide phosphate [cytosol] + Bicarbonate [cytosol] + 3 H+ [thylakoid lumen] + Plastoquinol [thylakoid lumen]. Active co2 transporter facilitator (tilacoide), no gene assigned.
- H+ [periplasm] + Succinate [periplasm] ⇌ H+ [cytosol] + Succinate [cytosol]. succinate transport via diffusion (periplasm to cytosol), no gene assigned.
- Plastoquinone [periplasm] + FADH2 [extracellular space] → Plastoquinol [periplasm] + Flavin adenine dinucleotide oxidized [cytosol]. SUCD2pp, no gene assigned.
- ATP [cytosol] + H2O [cytosol] + Glycine [periplasm] → ADP [cytosol] + H+ [cytosol] + Phosphate [cytosol] + Glycine [cytosol]. glycine transport via ABC system, no gene assigned.
- 2-(beta-D-Glucosyl)-sn-glycerol [extracellular space] ⇌ 2-(beta-D-Glucosyl)-sn-glycerol [periplasm]. Glucosylglycerol transport via diffusion (extracellular to periplasm), no gene assigned.
- ATP [cytosol] + H2O [cytosol] + 2-(beta-D-Glucosyl)-sn-glycerol [periplasm] → ADP [cytosol] + H+ [cytosol] + Phosphate [cytosol] + 2-(beta-D-Glucosyl)-sn-glycerol [cytosol]. Glucosylglycerol ABC transporter (periplasm), no gene assigned.
- H+ [periplasm] + Citrate [periplasm] ⇌ H+ [cytosol] + Citrate [cytosol]. pyruvate transport via diffusion (periplasm to cytosol), no gene assigned.
- Plastoquinone [thylakoid lumen] + FADH2 [extracellular space] → Plastoquinol [thylakoid lumen] + Flavin adenine dinucleotide oxidized [cytosol]. SUCD2u, no gene assigned.
- nickel [extracellular space] ⇌ nickel [periplasm]. Ni (Ni+2) transport via diffusion (extracellular to periplasm), no gene assigned.
- ATP [cytosol] + H2O [cytosol] + nickel [periplasm] → ADP [cytosol] + H+ [cytosol] + Phosphate [cytosol] + nickel [cytosol]. Nickle (Ni+2) ABC transporter (periplasm), no gene assigned.
- ATP [cytosol] + H2O [cytosol] + L-Serine [periplasm] → ADP [cytosol] + H+ [cytosol] + Phosphate [cytosol] + L-Serine [cytosol]. L-serine transport via ABC system (periplasm), no gene assigned.
- H+ [cytosol] + Nicotinamide adenine dinucleotide - reduced [cytosol] + Plastoquinone [periplasm] → Nicotinamide adenine dinucleotide [cytosol] + Plastoquinol [periplasm]. NDH2_pp, no gene assigned.
- H+ [periplasm] + L-Malate [periplasm] ⇌ H+ [cytosol] + L-Malate [cytosol]. Malate transport via diffusion (periplasm to cytosol), no gene assigned.
- potassium [extracellular space] ⇌ potassium [periplasm]. Potasium transport via diffusion (extracellular to periplasm), no gene assigned.
- H+ [periplasm] + potassium [periplasm] → H+ [cytosol] + potassium [cytosol]. Potasium ireversible transport (periplasm), no gene assigned.
- H+ [periplasm] + L-Glutamate [periplasm] → H+ [cytosol] + L-Glutamate [cytosol]. TRAP system glutamate simport (periplasm), no gene assigned.
- H+ [periplasm] + Fumarate [periplasm] ⇌ H+ [cytosol] + Fumarate [cytosol]. fumarate transport via diffusion (periplasm to cytosol), no gene assigned.
- 3 H+ [cytosol] + H2O [cytosol] + Nicotinamide adenine dinucleotide phosphate - reduced [cytosol] + Plastoquinone [periplasm] + CO2 [periplasm] → Nicotinamide adenine dinucleotide phosphate [cytosol] + Bicarbonate [cytosol] + 3 H+ [periplasm] + Plastoquinol [periplasm]. Active co2 transporter facilitator (periplasm), no gene assigned.
- O2 [periplasm] ⇌ O2 [cytosol]. O2 transport (diffusion), pp, no gene assigned.
- Peptidoglycan subunit of Synechocystis sp. PCC8603 [periplasm] + 0.83 ATP [cytosol] + 0.83 H2O [cytosol] → 0.83 ADP [cytosol] + 0.83 Phosphate [cytosol] + 0.83 H+ [cytosol] + Biomass Peptidoglycan [periplasm]. BiomassPept, no gene assigned.
- butane-2,3-diol [extracellular space] ⇌ butane-2,3-diol [periplasm]. 23DBtex, no gene assigned.
- butane-2,3-diol [periplasm] ⇌ butane-2,3-diol [cytosol]. 23DBtpp, no gene assigned.
- ATP [cytosol] + H2O [cytosol] + Fe3+ [periplasm] → ADP [cytosol] + H+ [cytosol] + Phosphate [cytosol] + Fe3+ [cytosol]. iron (III) transport via ABC system (EC 3.6.3.30), no gene assigned.